Vitamin B2 metabolism in Escherichia coli KTE172
Subsystem of AGORA2 Escherichia coli KTE172, a genome-scale metabolic model of Escherichia coli KTE172, version 2.01. It holds 14 reactions and 14 genes.

1. 3,4-Dihydroxy-2-butanone-4-phosphate synthase (DB4PS), EC 4.1.99.12
   D-ribulose 5-phosphate(2-) -> 3,4-dihydroxy-2-butanone 4-phosphate + Formate + H+  (cytosol)
   Genes: 1279005.3.2353_6.peg

2. riboflavin synthase (RBFSa), EC 2.5.1.9
   4-(1-D-Ribitylamino)-5-aminouracil + 3,4-dihydroxy-2-butanone 4-phosphate -> 6,7-Dimethyl-8-(1-D-ribityl)lumazine + 2 H2O + phosphate  (cytosol)
   Genes: 1279005.3.4296_8.peg

3. riboflavin synthase (RBFSb), EC 2.5.1.9
   2 6,7-Dimethyl-8-(1-D-ribityl)lumazine -> 4-(1-D-Ribitylamino)-5-aminouracil + Riboflavin  (cytosol)
   Genes: 1279005.3.731_10.peg

4. Riboflavin Kinase (RBFK), EC 2.7.1.26
   ATP + Riboflavin -> ADP + FMN + H+  (cytosol)
   Genes: 1279005.3.3854_19_17.peg

5. FMN Adenylyltransferase (FMNAT), EC 2.7.7.2
   ATP + FMN + H+ -> FAD + Diphosphate  (cytosol)
   Genes: 1279005.3.3854_19_17.peg

6. FMN reductase (FMNRx), EC 1.5.1.29
   FMN + H+ + NADH -> Reduced FMN + NAD+  (cytosol)
   Genes: G434_RS01130

7. diaminohydroxyphosphoribosylaminopryrimidine deaminase (25drapp) (DHPPDA2), EC 3.5.4.26
   2,5-Diamino-6-(ribosylamino)-4-(3H)-pyrimidinone 5-phosphate + H2O + H+ -> 5-Amino-6-(5-phosphoribosylamino)uracil + Ammonium  (cytosol)
   Genes: 1279005.3.4295_2_5.peg

8. 5-amino-6-(5-phosphoribosylamino)uracil reductase (APRAUR), EC 1.1.1.193
   5-Amino-6-(5-phosphoribosylamino)uracil + H+ + NADPH -> 5-Amino-6-(5-phosphoribitylamino)uracil + NADP+  (cytosol)
   Genes: 1279005.3.4295_2_5.peg

9. pyrimidine phosphatase (PMDPHT), EC 3.1.3.-
   5-Amino-6-(5-phosphoribitylamino)uracil + H2O -> 4-(1-D-Ribitylamino)-5-aminouracil + phosphate  (cytosol)

10. Ferroxidase (FERO), EC 1.16.3.1
   4 Fe2+ + 4 H+ + O2 -> 4 Fe3+ + 2 H2O  (cytosol)
   Genes: G434_RS01790

11. GTP cyclohydrolase II (GTPCII), EC 3.5.4.25
   GTP + 3 H2O -> 2,5-Diamino-6-hydroxy-4-(5-phosphoribosylamino)-pyrimidine + Formate + 2 H+ + Diphosphate  (cytosol)
   Genes: 1279005.3.360.peg

12. diaminohydroxyphosphoribosylaminopyrimidine deaminase (DHPPDA), EC 3.5.4.26
   2,5-Diamino-6-hydroxy-4-(5-phosphoribosylamino)-pyrimidine + H2O + H+ -> 5-Amino-6-(5-phosphoribosylamino)uracil + Ammonium  (cytosol)
   Genes: G434_RS03925 and G434_RS03925

13. GTP diphosphokinase (GTPDPK), EC 2.7.6.5
   ATP + GTP -> AMP + Guanosine 3-diphosphate 5-triphosphate + H+  (cytosol)
   Genes: G434_RS14655 or G434_RS10030

14. 5-Nucleotidase (dTMP) (NTD5_a), EC 3.1.3.35, 3.1.3.5, 3.1.3.89
   H2O + NMN -> phosphate + N-Ribosylnicotinamide  (cytosol)
   Genes: (G434_RS03595 or G434_RS08565) or G434_RS08000

Genes: 1279005.3.4295_2_5.peg, 1279005.3.2353_6.peg, G434_RS03925, G434_RS01790, 1279005.3.3854_19_17.peg, G434_RS01130, 1279005.3.360.peg, G434_RS14655, G434_RS10030, G434_RS03595, G434_RS08565, G434_RS08000, 1279005.3.4296_8.peg, 1279005.3.731_10.peg